A KEGG organism pathway
Organism: Dechloromonas sp. TW-R-39-2 (Prokaryotes > Bacteria > Betaproteobacteria > Dechloromonas)
The steps and any description are KEGG's general ones. This genome's genes are matched to them by orthology.

Reaction sequence 1 (genes listed for only part of it)
1) Tetrahydrofolate <=> 5,10-Methylenetetrahydrofolate. 5,10-Methylenetetrahydrofolate + Glycine + H2O <=> Tetrahydrofolate + L-Serine (R00945, EC 2.1.2.1). Catalysed by glycine hydroxymethyltransferase: GBK02_05015.
2) 5,10-Methylenetetrahydrofolate <=> 5,10-Methenyltetrahydrofolate. 5,10-Methylenetetrahydrofolate + NADP+ <=> 5,10-Methenyltetrahydrofolate + NADPH (R01220, EC 1.5.1.5). Catalysed by methylenetetrahydrofolate dehydrogenase (NADP+) / methenyltetrahydrofolate cyclohydrolase: folD (GBK02_05480).
3) 5,10-Methenyltetrahydrofolate <=> 10-Formyltetrahydrofolate. 5,10-Methenyltetrahydrofolate + H2O <=> 10-Formyltetrahydrofolate + H+ (R01655, EC 3.5.4.9). Catalysed by methylenetetrahydrofolate dehydrogenase (NADP+) / methenyltetrahydrofolate cyclohydrolase: folD.
4) 10-Formyltetrahydrofolate <=> Tetrahydrofolate. Reaction R00943. No gene is listed for this step.

Reaction sequence 2 (genes listed for only part of it)
1) L-Methionine => S-Adenosyl-L-methionine. Orthophosphate + Diphosphate + S-Adenosyl-L-methionine <=> ATP + L-Methionine + H2O (R00177, EC 2.5.1.6). Catalysed by S-adenosylmethionine synthetase: GBK02_03155.
2) S-Adenosyl-L-methionine => S-Adenosyl-L-homocysteine. Reaction R04858. No gene is listed for this step.
3) S-Adenosyl-L-homocysteine => L-Homocysteine. S-Adenosyl-L-homocysteine + H2O <=> Adenosine + L-Homocysteine (R00192, EC 3.13.2.1). Catalysed by adenosylhomocysteinase: GBK02_03145.
4) L-Serine + L-Homocysteine => L-Cystathionine. Reaction R01290. No gene is listed for this step.

Further reactions
5-Methyltetrahydrofolate <=> Tetrahydrofolate. 5-Methyltetrahydrofolate + L-Homocysteine <=> Tetrahydrofolate + L-Methionine (R00946, EC 2.1.1.13). Catalysed by 5-methyltetrahydrofolate--homocysteine methyltransferase: metH (GBK02_02020).
Tetrahydrofolate <=> 5,10-Methylenetetrahydrofolate. [Protein]-S8-aminomethyldihydrolipoyllysine + Tetrahydrofolate <=> Dihydrolipoylprotein + 5,10-Methylenetetrahydrofolate + Ammonia (R04125, EC 2.1.2.10). Catalysed by glycine cleavage system T protein (aminomethyltransferase): gcvT (GBK02_11380).
5,10-Methylenetetrahydrofolate <=> Dihydrofolate. dUMP + 5,10-Methylenetetrahydrofolate <=> Dihydrofolate + dTMP (R02101, EC 2.1.1.45). Catalysed by thymidylate synthase: GBK02_04965.
Dihydrofolate <=> Tetrahydrofolate. Tetrahydrofolate + NAD+ <=> Dihydrofolate + NADH + H+ (R00936, EC 1.5.1.3). Catalysed by dihydrofolate reductase: GBK02_04955, GBK02_12125.
Dihydrofolate <=> Tetrahydrofolate. Tetrahydrofolate + NADP+ <=> Dihydrofolate + NADPH + H+ (R00939, EC 1.5.1.3). Catalysed by dihydrofolate reductase: GBK02_04955, GBK02_12125.
5,10-Methylenetetrahydrofolate => 5-Methyltetrahydrofolate. 5-Methyltetrahydrofolate + NAD+ <=> 5,10-Methylenetetrahydrofolate + NADH + H+ (R07168, EC 1.5.1.54). Catalysed by methylenetetrahydrofolate reductase (NADH): metF (GBK02_03130).
5,10-Methenyltetrahydrofolate => Folinic acid. Folinic acid <=> 5,10-Methenyltetrahydrofolate + H2O (R02300, EC 2.1.2.10). Catalysed by glycine cleavage system T protein (aminomethyltransferase): gcvT.
Folinic acid => 5,10-Methenyltetrahydrofolate. ATP + Folinic acid + H+ <=> ADP + Orthophosphate + 5,10-Methenyltetrahydrofolate (R02301, EC 6.3.3.2). Catalysed by 5-formyltetrahydrofolate cyclo-ligase: GBK02_01465.
5,10-Methenyltetrahydrofolate => Tetrahydrofolate. 5'-Phosphoribosylglycinamide + 5,10-Methenyltetrahydrofolate + H2O <=> 5'-Phosphoribosyl-N-formylglycinamide + Tetrahydrofolate (R04326, EC 2.1.2.2). Catalysed by phosphoribosylglycinamide formyltransferase 1: GBK02_06470.
10-Formyltetrahydrofolate => Tetrahydrofolate. 10-Formyltetrahydrofolate + H2O <=> Formate + Tetrahydrofolate (R00944, EC 3.5.1.10). Catalysed by formyltetrahydrofolate deformylase: purU (GBK02_02070).
10-Formyltetrahydrofolate <=> Tetrahydrofolate. 10-Formyltetrahydrofolate + 5'-Phosphoribosylglycinamide <=> Tetrahydrofolate + 5'-Phosphoribosyl-N-formylglycinamide (R04325, EC 2.1.2.2). Catalysed by phosphoribosylglycinamide formyltransferase 1: GBK02_06470.
10-Formyltetrahydrofolate <=> Tetrahydrofolate. 10-Formyltetrahydrofolate + 1-(5'-Phosphoribosyl)-5-amino-4-imidazolecarboxamide <=> Tetrahydrofolate + 1-(5'-Phosphoribosyl)-5-formamido-4-imidazolecarboxamide (R04560, EC 2.1.2.3). Catalysed by phosphoribosylaminoimidazolecarboxamide formyltransferase / IMP cyclohydrolase: purH (GBK02_16205).
Folate => Tetrahydrofolate. Tetrahydrofolate + 2 NAD+ <=> Folate + 2 NADH + 2 H+ (R00937, EC 1.5.1.3). Catalysed by dihydrofolate reductase: GBK02_04955, GBK02_12125.
Folate => Tetrahydrofolate. Tetrahydrofolate + 2 NADP+ <=> Folate + 2 NADPH + 2 H+ (R00940, EC 1.5.1.3). Catalysed by dihydrofolate reductase: GBK02_04955, GBK02_12125.
Folate <=> Dihydrofolate. Dihydrofolate + NAD+ <=> Folate + NADH + H+ (R02235, EC 1.5.1.3). Catalysed by dihydrofolate reductase: GBK02_04955, GBK02_12125.
Folate <=> Dihydrofolate. Dihydrofolate + NADP+ <=> Folate + NADPH + H+ (R02236, EC 1.5.1.3). Catalysed by dihydrofolate reductase: GBK02_04955, GBK02_12125.

Other genes on the map
gcvP (GBK02_11390): aminomethyl-transferring glycine dehydrogenase [K00281; EC 1.4.4.2]
lpdA (GBK02_05505): dihydrolipoyl dehydrogenase [K00382; EC 1.8.1.4]
lpdA (GBK02_08310): dihydrolipoyl dehydrogenase [K00382; EC 1.8.1.4]
gcvH (GBK02_11385): glycine cleavage system protein GcvH [K02437]

The pathway described above: One carbon pool by folate - Dechloromonas sp. TW-R-39-2
KEGG pathway dech00670
Class: Metabolism > Metabolism of cofactors and vitamins

Modules complete in this genome
Tetrahydrofolate biosynthesis, GTP => THF (M00126)
Glycine cleavage system (M00621)
